One subsystem of Lactobacillus agilis strain UMNLA4 (Tjmoutinho/Lactobacillus), a genome-scale metabolic model of Ligilactobacillus agilis: 17 reactions and 15 genes.
The model file names no subsystems; reactions are grouped by the subsystem or pathway that their identifiers have in BiGG, VMH, KEGG or MetaCyc, so a group may be only a fragment of its pathway.

- UTP + D-Tagatose 6-phosphate <-> UDP + H+ + D-Tagatose 1,6-biphosphate in the cytosol. UTP:D-Tagatose 6-phosphate 1-phosphotransferase (EC 2.7.1.11), encoded by 1601_._18_._peg_._172 or 1601_._18_._peg_._915.
- CTP + D-Tagatose 6-phosphate <-> H+ + CDP + D-Tagatose 1,6-biphosphate in the cytosol. CTP:D-Tagatose 6-phosphate 1-phosphotransferase (EC 2.7.1.11), encoded by 1601_._18_._peg_._172 or 1601_._18_._peg_._915.
- ATP + D-Tagatose 6-phosphate <-> ADP + H+ + D-Tagatose 1,6-biphosphate in the cytosol. ATP:D-tagatose-6-phosphate 1-phosphotransferase (EC 2.7.1.11, 2.7.1.144, 2.7.1.56), encoded by 1601_._18_._peg_._883 or 1601_._18_._peg_._360 or (1601_._18_._peg_._172 or 1601_._18_._peg_._915) or 1601_._18_._peg_._400.
- ITP + D-Tagatose 6-phosphate <-> H+ + IDP + D-Tagatose 1,6-biphosphate in the cytosol. ITP:D-Tagatose 6-phosphate 1-phosphotransferase (EC 2.7.1.11), encoded by 1601_._18_._peg_._172 or 1601_._18_._peg_._915.
- H2O + Galactinol <-> Galactose + L-Inositol in the cytosol. 3-O-alpha-D-Galactosyl-1D-myo-inositol galactohydrolase (EC 3.2.1.22), encoded by 1601_._18_._peg_._2085.
- H2O + Epimelibiose <-> Galactose + D-Mannose in the cytosol. Epimelibiose galactohydrolase (EC 3.2.1.22), encoded by 1601_._18_._peg_._2085.
- H2O + Melibiose <-> D-Glucose + Galactose in the cytosol. melibiose galactohydrolase (EC 3.2.1.22), encoded by (1601_._18_._peg_._1939 or 1601_._18_._peg_._402) or 1601_._18_._peg_._2085.
- H2O + Galactosylglycerol <-> Glycerol + Galactose in the cytosol. Galactosylglycerol galactohydrolase (EC 3.2.1.22), encoded by 1601_._18_._peg_._2085.
- ATP + Galactose <-> ADP + H+ + D-Galactose 1-phosphate in the cytosol. ATP:D-galactose 1-phosphotransferase (EC 2.7.1.6), encoded by 1601_._18_._peg_._400.
- UTP + D-Galactose 1-phosphate <-> PPi + UDP-galactose in the cytosol. UTP:alpha-D-galactose-1-phosphate uridylyltransferase (EC 2.7.7.10), encoded by 1601_._18_._peg_._1798 or 1601_._18_._peg_._399.
- UDP-glucose <-> UDP-galactose in the cytosol. UDPglucose 4-epimerase (EC 5.1.3.2), encoded by 1601_._18_._peg_._1553 or 1601_._18_._peg_._969.
- UDP-galactose <-> UDP-D-galacto-1,4-furanose in the cytosol. UDP-D-galactopyranose furanomutase (EC 5.4.99.9), encoded by 1601_._18_._peg_._1576 or 1601_._18_._peg_._1766.
- H2O + Melibiitol <-> Galactose + Sorbitol in the cytosol. Melibiitol galactohydrolase (EC 3.2.1.22), encoded by 1601_._18_._peg_._2085.
- H2O + Stachyose -> Galactose + Melitose in the cytosol. a-galactosidase (stachyose) (EC 3.2.1.22), encoded by (1601_._18_._peg_._1939 or 1601_._18_._peg_._402) or 1601_._18_._peg_._2085.
- H2O + Melitose -> Sucrose + Galactose in the cytosol. Raffinose galactohydrolase (EC 3.2.1.22), encoded by (1601_._18_._peg_._1939 or 1601_._18_._peg_._402) or 1601_._18_._peg_._2085.
- H2O + Sucrose -> D-Glucose + D-Fructose in the cytosol. sucrose glucohydrolase (EC 3.2.1.10, 3.2.1.20, 3.2.1.48), encoded by 1601_._18_._peg_._661.
- H2O + Manninotriose -> Galactose + Melibiose in the cytosol. rxn03838 (EC 3.2.1.22), encoded by (1601_._18_._peg_._1939 or 1601_._18_._peg_._402) or 1601_._18_._peg_._2085.

Subsystem: Galactose metabolism